Citrobacter_portucalensis_Metacyc (JunGeng/Microbiota-D3): fucose degradation
Organism: Citrobacter portucalensis
4 reactions and 4 genes.

reaction | equation | compartment | EC | gene rule | PMID
RXN0-5298: L-fucose mutarotase | alpha-L-fucopyranose <=> beta-L-fucopyranose | system | 5.1.3.29 | WP_048236690.1 | -
FUCISOM-RXN: L-fucose isomerase | alpha-L-fucopyranose <=> L-fuculose | system | 5.3.1.25 | WP_079934185.1 | -
FUCULOKIN-RXN: L-fuculokinase | ATP + L-fuculose => ADP + L-fuculose 1-phosphate + H+ | system | 2.7.1.51 | WP_057067291.1 | -
FUCPALDOL-RXN: L-fuculose-phosphate aldolase;L-fuculose-1-phosphate aldolase | L-fuculose 1-phosphate => glycerone phosphate + (S)-lactaldehyde | system | 4.1.2.17 | fucA [WP_003825656.1] | -

Genes: WP_048236690.1, WP_057067291.1, fucA, WP_079934185.1